D-Alanine metabolism in Ralstonia pseudosolanacearum GMI1000
Subsystem of Ralstonia_solanacearum_GMI1000_SEED_model (cdanielmachado/carveme_paper), a genome-scale metabolic model of Ralstonia pseudosolanacearum GMI1000. It holds 3 reactions and 6 genes.
The model file names no subsystems; reactions are grouped by the subsystem or pathway that their identifiers have in BiGG, VMH, KEGG or MetaCyc, so a group may be only a fragment of its pathway.

reaction | equation | compartment | EC | gene rule | PMID
rxn00283_c0: alanine racemase | L-Alanine <=> D-Alanine | cytosol_0 | 5.1.1.1 | (WP_011001320.1 or RS_RS06875 or WP_011002616.1) or (RS_RS01050 or WP_011000179.1) | -
rxn00849_c0: D-Alanine:2-oxoglutarate aminotransferase | 2-Oxoglutarate + D-Alanine <=> Pyruvate + D-Glutamate | cytosol_0 | 2.6.1.21 | RS_RS20550 | -
rxn00851_c0: D-AlanineD-Alanine ligase (ADP-forming) | 2 D-Alanine + ATP => H+ + ADP + Ala-Ala + Phosphate | cytosol_0 | 6.3.2.4 | unknown gene | -

Genes: RS_RS20550, WP_011001320.1, RS_RS06875, WP_011002616.1, RS_RS01050, WP_011000179.1